One subsystem of iCTH669 (jonathanrsr/ChE-411-Project), a genome-scale metabolic model of an organism or community that the file does not name: 5 reactions and 6 genes.
The model file names no subsystems; reactions are grouped by the subsystem or pathway that their identifiers have in BiGG, VMH, KEGG or MetaCyc, so a group may be only a fragment of its pathway.

1. ATP:IDP phosphotransferase, EC 2.7.4.6
   ATP_c + IDP_c ⇌ ADP_c + ITP_c  (cytosol)
   Genes: GenBank_Nucleoside__diphosphate_kinase_Clo1313_1508

2. 1-(5-phospho-D-ribosyl)-5-amino-4-imidazolecarboxylate carboxy-lyase, EC 4.1.1.21
   AIR_c + CO2_c → 5 Phosphoribosyl 4 carboxy 5 aminoimidazole c + H plus c  (cytosol)
   Genes: GenBank_phosphoribosylaminoimidazole_carboxylase,_catalytic_subunit_Clo1313_1008

3. Adenine phosphoribosyltransferase, EC 2.4.2.7
   AICAR_c + H plus c + PPi_c ⇌ 5-Amino-4-imidazolecarboxyamide + 5-Phospho-alpha-D-ribose 1-diphosphate  (cytosol)
   Genes: GenBank_D__tyrosyl__tRNATyr_deacylase_Clo1313_0910 or GenBank_adenine_phosphoribosyltransferase_Clo1313_0908

4. GMP:diphosphate 5-phospho-alpha-D-ribosyltransferase, EC 2.4.2.7, 2.4.2.8, 2.4.2.22
   Guanine_c + 5-Phospho-alpha-D-ribose 1-diphosphate → GMP_c + H plus c + PPi_c  (cytosol)
   Genes: GenBank_hypoxanthine_phosphoribosyltransferase_Clo1313_2927 or GenBank_adenine_phosphoribosyltransferase_Clo1313_0908

5. Guanine deaminase, EC 3.5.4.3
   Guanine_c + H2O_c + H plus c → NH3_c + xanthine  (cytosol)
   Genes: GenBank_CMP/dCMP_deaminase_zinc__binding_protein_Clo1313_0098

Genes: GenBank_Nucleoside__diphosphate_kinase_Clo1313_1508, GenBank_hypoxanthine_phosphoribosyltransferase_Clo1313_2927, GenBank_adenine_phosphoribosyltransferase_Clo1313_0908, GenBank_D__tyrosyl__tRNATyr_deacylase_Clo1313_0910, GenBank_phosphoribosylaminoimidazole_carboxylase,_catalytic_subunit_Clo1313_1008, GenBank_CMP/dCMP_deaminase_zinc__binding_protein_Clo1313_0098

Subsystem: Purine metabolism